Tepidimicrobiaceae_MAG_04_testmultiplegenomes (TheMEMOLab/SalmonMicrobialGenomeAtlas_SMGA): Glutathione metabolism
Organism: an organism or community that the file does not name
4 reactions and 7 genes.

reaction | equation | compartment | EC | gene rule | PMID
5GLUP5T1: (5-Glutamyl)-peptide:amino-acid 5-glutamyltransferase | L-3-Cyanoalanine + L-glutamate + H+ <=> gamma-Glutamyl-beta-cyanoalanine + H2O | cytosol | - | Tepidimicrobiaceae_MAG_04__testmultiplegenomes.RAST.CDS.1764 or Tepidimicrobiaceae_MAG_04__testmultiplegenomes.RAST.CDS.37 | -
5GLUP5T2: (5-Glutamyl)-peptide:amino-acid 5-glutamyltransferase | L-3-Cyanoalanine + L-glutamate + 2 H+ => gamma-Glutamyl-3-aminopropiononitrile + CO2 + H2O | cytosol | - | Tepidimicrobiaceae_MAG_04__testmultiplegenomes.RAST.CDS.37 or Tepidimicrobiaceae_MAG_04__testmultiplegenomes.RAST.CDS.1764 | -
AMPTASECG: Alanyl Aminopeptidase (Cys-Gly) | L-cysteinylglycine + H2O => L-cysteine + Glycine | cytosol | 3.4.11.1, 3.4.11.2, 3.4.11.23 | Tepidimicrobiaceae_MAG_04__testmultiplegenomes.RAST.CDS.1577 or Tepidimicrobiaceae_MAG_04__testmultiplegenomes.RAST.CDS.581 or (Tepidimicrobiaceae_MAG_04__testmultiplegenomes.RAST.CDS.1629 or Tepidimicrobiaceae_MAG_04__testmultiplegenomes.RAST.CDS.1206 or Tepidimicrobiaceae_MAG_04__testmultiplegenomes.RAST.CDS.1207) or Tepidimicrobiaceae_MAG_04__testmultiplegenomes.RAST.CDS.581 | -
GGTA: Gamma-glutamyltransferase | L-cysteinylglycine + L-glutamate => Reduced glutathione + H2O | cytosol | - | Tepidimicrobiaceae_MAG_04__testmultiplegenomes.RAST.CDS.1764 or Tepidimicrobiaceae_MAG_04__testmultiplegenomes.RAST.CDS.37 | -

Genes: Tepidimicrobiaceae_MAG_04__testmultiplegenomes.RAST.CDS.1764, Tepidimicrobiaceae_MAG_04__testmultiplegenomes.RAST.CDS.37, Tepidimicrobiaceae_MAG_04__testmultiplegenomes.RAST.CDS.1577, Tepidimicrobiaceae_MAG_04__testmultiplegenomes.RAST.CDS.581, Tepidimicrobiaceae_MAG_04__testmultiplegenomes.RAST.CDS.1629, Tepidimicrobiaceae_MAG_04__testmultiplegenomes.RAST.CDS.1206, Tepidimicrobiaceae_MAG_04__testmultiplegenomes.RAST.CDS.1207